One subsystem of Akkermansia (TobyL98/RP2_gutFBA), a genome-scale metabolic model of Akkermansia muciniphila ATCC BAA-835: 11 reactions and 7 genes.

reaction | equation | compartment | EC | gene rule | PMID
3,4-Dihydroxy-2-butanone-4-phosphate synthase | D-ribulose 5-phosphate(2-) => proton + Formate + 3,4-dihydroxy-2-butanone 4-phosphate | cytosol | 4.1.99.12 | 349741.23.peg.489 and 349741.23.peg.489 | -
riboflavin synthase | 3,4-dihydroxy-2-butanone 4-phosphate + 4-(1-D-Ribitylamino)-5-aminouracil => 2 Water + hydrogenphosphate + 6,7-Dimethyl-8-(1-D-ribityl)lumazine | cytosol | 2.5.1.78, 2.5.1.9 | 349741.23.peg.490 | -
riboflavin synthase | 2 6,7-Dimethyl-8-(1-D-ribityl)lumazine => 4-(1-D-Ribitylamino)-5-aminouracil + Riboflavin | cytosol | 2.5.1.9 | 349741.23.peg.1917 | -
riboflavin kinase | ATP + Riboflavin => proton + ADP + FMN | cytosol | 2.7.1.26 | 349741.23.peg.879 and 349741.23.peg.879 | -
FMN adenylyltransferase | proton + ATP + FMN => Diphosphate + Flavin adenine dinucleotide oxidized | cytosol | 2.7.7.2 | 349741.23.peg.879 and 349741.23.peg.879 | -
FMN reductase | proton + Nicotinamide adenine dinucleotide phosphate - reduced + FMN => Nicotinamide adenine dinucleotide phosphate + Reduced FMN | cytosol | 1.5.1.-, 1.5.1.38, 1.5.1.39 | 349741.23.peg.295 | -
GTP cyclohydrolase II | 3 Water + GTP => 2 proton + Diphosphate + Formate + 2,5-Diamino-6-hydroxy-4-(5-phosphoribosylamino)-pyrimidine | cytosol | - | 349741.23.peg.489 | -
diaminohydroxyphosphoribosylaminopyrimidine deaminase | proton + Water + 2,5-Diamino-6-hydroxy-4-(5-phosphoribosylamino)-pyrimidine => Ammonium + 5-Amino-6-(5-phosphoribosylamino)uracil | cytosol | - | 349741.23.peg.962 and 349741.23.peg.962 | -
5-amino-6-(5-phosphoribosylamino)uracil reductase | proton + Nicotinamide adenine dinucleotide phosphate - reduced + 5-Amino-6-(5-phosphoribosylamino)uracil => Nicotinamide adenine dinucleotide phosphate + 5-Amino-6-(5-phosphoribitylamino)uracil | cytosol | 1.1.1.193 | 349741.23.peg.962 | -
pyrimidine phosphatase | Water + 5-Amino-6-(5-phosphoribitylamino)uracil => hydrogenphosphate + 4-(1-D-Ribitylamino)-5-aminouracil | cytosol | 3.1.3.-, 3.1.3.104 | - | -
5-nucleotidase (dTMP) | Water + NMN => hydrogenphosphate + N-Ribosylnicotinamide | cytosol | 3.1.3.35, 3.1.3.5, 3.1.3.89 | 349741.23.peg.1094 | -

Genes: 349741.23.peg.962, 349741.23.peg.489, 349741.23.peg.879, 349741.23.peg.295, 349741.23.peg.1094, 349741.23.peg.490, 349741.23.peg.1917

Subsystem: Vitamin B2 metabolism